One subsystem of 286636.3 (emmamglass/PATHGENN), a genome-scale metabolic model of Streptococcus pyogenes MGAS10394: 7 reactions and 6 genes.
The model file names no subsystems; reactions are grouped by the subsystem or pathway that their identifiers have in BiGG, VMH, KEGG or MetaCyc, so a group may be only a fragment of its pathway.
The model names genes by KEGG entries, such as spm:spyM18_1231. These are probably homologs, not this organism's own genes.

reaction | equation | compartment | EC | gene rule | PMID
Phosphofructokinase | D-fructose-6-phosphate + ATP <=> ADP + D-fructose-1,6-bisphosphate + H+ | cytosol | 2.7.1.11 | spm:spyM18_1231 | -
Fructose-Bisphosphate Aldolase, Putative | Glycerone-phosphate + Glyceraldehyde3-phosphate <=> D-fructose-1,6-bisphosphate | cytosol | 4.1.2.13 | spa:M6_Spy1616 | -
S-FORMYLGLUTATHIONE-HYDROLASE-RXN | S-Formylglutathione + H2O <=> Formate + GSH + H+ | cytosol | 3.1.2.12 | pgi:PG_0425 | -
(2S)-Lactyl-2-Diphospho-5'-Guanosine:7,8-Didemethyl-8-Hydroxy-5-Deazariboflavin Lactylphosphotransferase | 7,8-didemethyl-8-hydroxy-5-deazariboflavin + lactyl-(2)-diphospho-(5')-guanosine => 10-[(2S,3S,4R)-5-{[(1S)-1-carboxylatoethyl phosphonato]oxy}-2,3,4-trihydroxypentyl]-8-hydroxy- 2,4-dioxo-2H,3H,4H,10H-pyrimido[4,5-b]quinolin-3-ide + H+ + GMP | cytosol | 2.7.8.28 | msj:MSSAC_0660 | -
L-glutamate:coenzyme F420-0 ligase (GDP-forming) | 10-[(2S,3S,4R)-5-{[(1S)-1-carboxylatoethyl phosphonato]oxy}-2,3,4-trihydroxypentyl]-8-hydroxy- 2,4-dioxo-2H,3H,4H,10H-pyrimido[4,5-b]quinolin-3-ide + L-Glutamate + GTP => Coenzyme F420-1 + Phosphate + GDP + H+ | cytosol | 6.3.2.31 | stg:MGAS15252_0472 | -
L-glutamate:coenzyme F420-1 ligase (GDP-forming) | L-Glutamate + Coenzyme F420-1 + GTP => Coenzyme F420 + Phosphate + GDP + H+ | cytosol | 6.3.2.34 | stg:MGAS15252_0472 | -
5,10-methylenetetrahydromethanopterin:glycine hydroxymethyltransferase | H4MPT + L-Serine <=> 5,10-Methylenetetrahydromethanopterin + H2O + Glycine | cytosol | 2.1.2.-, 2.1.2.1 | spa:M6_Spy0863 | -

Subsystem: Methane metabolism